blankName (saracardoso/Metabolic_Models): Drug metabolism (part 2 of 4)
Organism: Homo sapiens
572 reactions and 55 genes.

146. uptake of 3-alpha-iso-pravastatin by hepatocytes
   HCO3- [cytosol] + 3-alpha-iso-pravastatin [extracellular] -> HCO3- [extracellular] + 3-alpha-iso-pravastatin [cytosol]
   Genes: SLCO1B1 or SLCO2B1
   Evidence: PMID 17177112 Closed in the default model.

147. 3-alpha-iso-pravastatin exit into portal blood
   3-alpha-iso-pravastatin [cytosol] -> 3-alpha-iso-pravastatin [extracellular]
   Evidence: PMID 11192473 Closed in the default model.

148. 3OHACMPitr
   3-hydroxy-acetaminophen [cytosol] -> 3-hydroxy-acetaminophen [endoplasmic reticulum] Closed in the default model.

149. 5OHFVSGLUitr
   5-hydroxy-fluvastatin-glucuronide [cytosol] -> 5-hydroxy-fluvastatin-glucuronide [endoplasmic reticulum] Closed in the default model.

150. 6CSMVitr
   6'-beta-carboxy-simvastatin-lactone form [cytosol] -> 6'-beta-carboxy-simvastatin-lactone form [endoplasmic reticulum] Closed in the default model.

151. 6HMSMVitr
   6'-beta-hydroxy-methyl-simvastatin-lactone form [cytosol] -> 6'-beta-hydroxy-methyl-simvastatin-lactone form [endoplasmic reticulum] Closed in the default model.

152. 6OHFVSitr
   6-hydroxy-fluvastatin [cytosol] -> 6-hydroxy-fluvastatin [endoplasmic reticulum] Closed in the default model.

153. 6OHFVSGLUitr
   6-hydroxy-fluvastatin-glucuronide [cytosol] -> 6-hydroxy-fluvastatin-glucuronide [endoplasmic reticulum] Closed in the default model.

154. AM1ACCSitr
   AM1Ac (cyclosporine) [cytosol] -> AM1Ac (cyclosporine) [endoplasmic reticulum] Closed in the default model.

155. AM1CGLCitr
   AM1c-glucuronide (cyclosporine) [cytosol] -> AM1c-glucuronide (cyclosporine) [endoplasmic reticulum] Closed in the default model.

156. CARIBUPGLU_Sitr
   S-carboxy ibuprofen glucuronide [cytosol] -> S-carboxy ibuprofen glucuronide [endoplasmic reticulum] Closed in the default model.

157. CRVSM31itr
   cerivastatin-M31 [cytosol] -> cerivastatin-M31 [endoplasmic reticulum] Closed in the default model.

158. DEOXFVSitx
   deoxy-fluvastatin-dinor [cytosol] -> deoxy-fluvastatin-dinor [peroxisome] Closed in the default model.

159. DESFVSitr
   N-desisopropyl-fluvastatin [cytosol] -> N-desisopropyl-fluvastatin [endoplasmic reticulum] Closed in the default model.

160. EPOXTACitr
   31-O-Desmethyl,19-Hydroxy,37, 39-Epoxy-tacrolimus [cytosol] -> 31-O-Desmethyl,19-Hydroxy,37, 39-Epoxy-tacrolimus [endoplasmic reticulum] Closed in the default model.

161. FVSTETitr
   des-isopropyl-dihydro-fluvastatin-tetranor [cytosol] -> des-isopropyl-dihydro-fluvastatin-tetranor [endoplasmic reticulum] Closed in the default model.

162. glucuronidation of des-isopropyl-dihydro-fluvastatin-tetranor
   UDP-glucuronate + des-isopropyl-dihydro-fluvastatin-tetranor -> H+ + UDP + des-isopropyl-dihydro-fluvastatin-tetranor-glucuronide  (endoplasmic reticulum)
   Evidence: PMID 8104114 Closed in the default model.

163. FVSTETGLUitr
   des-isopropyl-dihydro-fluvastatin-tetranor-glucuronide [cytosol] -> des-isopropyl-dihydro-fluvastatin-tetranor-glucuronide [endoplasmic reticulum] Closed in the default model.

164. GLC3MEACPitr
   glucuronide-conjugate of 3-methoxy-acetaminophen [cytosol] -> glucuronide-conjugate of 3-methoxy-acetaminophen [endoplasmic reticulum] Closed in the default model.

165. GTACMPitr
   glucuronide-thiomethyl-acetaminophen conjugate [cytosol] -> glucuronide-thiomethyl-acetaminophen conjugate [endoplasmic reticulum] Closed in the default model.

166. LSTN1GLUCitr
   Losartan-N1-glucuronide [cytosol] -> Losartan-N1-glucuronide [endoplasmic reticulum] Closed in the default model.

167. LSTNM1itr
   Losartan-M1 [cytosol] -> Losartan-M1 [endoplasmic reticulum] Closed in the default model.

168. LSTNM2itr
   Losartan-M2 [cytosol] -> Losartan-M2 [endoplasmic reticulum] Closed in the default model.

169. LSTNM4itr
   Losartan-M4 (glucuronide derivative) [cytosol] -> Losartan-M4 (glucuronide derivative) [endoplasmic reticulum] Closed in the default model.

170. LSTNM5itr
   Losartan-M5 [cytosol] -> Losartan-M5 [endoplasmic reticulum] Closed in the default model.

171. NDERSVitr
   N-desmethyl-rosuvastatin [cytosol] -> N-desmethyl-rosuvastatin [endoplasmic reticulum] Closed in the default model.

172. PTVSTM3itr
   pitavastatin-M3 [cytosol] -> pitavastatin-M3 [endoplasmic reticulum] Closed in the default model.

173. RSVLACitr
   rosuvastatin-5S-lactone [cytosol] -> rosuvastatin-5S-lactone [endoplasmic reticulum] Closed in the default model.

174. TMDM3itr
   Torasemide-M3 [cytosol] -> Torasemide-M3 [endoplasmic reticulum] Closed in the default model.

175. TMDM5itr
   Torasemide-M5 [cytosol] -> Torasemide-M5 [endoplasmic reticulum] Closed in the default model.

176. TSACMGLUCitr
   thiomethyl-sulphoxide-acetaminophen-glucuronide [cytosol] -> thiomethyl-sulphoxide-acetaminophen-glucuronide [endoplasmic reticulum] Closed in the default model.

177. H2O2itr
   H2O2 [endoplasmic reticulum] -> H2O2 [cytosol] Closed in the default model.

178. UDPRIBc
   H2O + NAD+ + UDP-glucuronate -> CO2 + NADH + udp-ribose  (cytosol) Closed in the default model.

179. PAPSitr
   PAPS [endoplasmic reticulum] -> PAPS [cytosol] Closed in the default model.

180. sulphation of acetaminophen in hepatocytes, EC 2.8.2.1
   PAPS + acetaminophen/paracetamol -> H+ + PAP + sulphate-conjugate-acetaminophen  (cytosol)
   Genes: SULT1A1
   Evidence: PMID 2088871, 11535246, 9194521, 11215692 Closed in the default model.

181. efflux of acetaminophen-sulphate into hepatic vein
   ATP [cytosol] + H2O [cytosol] + sulphate-conjugate-acetaminophen [cytosol] -> ADP [cytosol] + H+ [cytosol] + Pi [cytosol] + sulphate-conjugate-acetaminophen [extracellular]
   Genes: ABCC3 or ABCC4
   Evidence: PMID 17640958 Closed in the default model.

182. conjugation of cyclosporine with sulphate for excretion in hepatocytes
   PAPS + cyclosporine -> H+ + PAP + cyclosporine-sulphate  (cytosol)
   Evidence: PMID 8361996 Closed in the default model.

183. efflux of cyclosporine-sulphate into bile
   ATP [cytosol] + H2O [cytosol] + cyclosporine-sulphate [cytosol] -> ADP [cytosol] + H+ [cytosol] + Pi [cytosol] + cyclosporine-sulphate [extracellular]
   Evidence: PMID 8361996, 8595701, 3276417, 1788988 Closed in the default model.

184. efflux of cyclosporine-sulphate into hepatic vein
   cyclosporine-sulphate [cytosol] -> cyclosporine-sulphate [extracellular]
   Evidence: PMID 8361996, 8595701, 3276417, 1788988 Closed in the default model.

185. sulphation of thiomethyl-acetaminophen conjugate in hepatocytes
   PAPS + thiomethyl-conjugate-acetaminophen -> H+ + PAP + sulphate-conjugate of thiomethyl-acetaminophen  (cytosol)
   Evidence: PMID 1026559 Closed in the default model.

186. efflux of sulphate-thiomethyl-acetaminophen conjugate into hepatic vein
   ATP [cytosol] + H2O [cytosol] + sulphate-conjugate of thiomethyl-acetaminophen [cytosol] -> ADP [cytosol] + H+ [cytosol] + Pi [cytosol] + sulphate-conjugate of thiomethyl-acetaminophen [extracellular]
   Evidence: PMID 1026559, 11215692 Closed in the default model.

187. sulphation of thiomethyl-sulphoxide-conjugate of acetaminophen in hepatocytes
   PAPS + thiomethyl-sulphoxide-conjugate-acetaminophen -> H+ + PAP + thiomethyl-sulphoxide-acetaminophen-sulphate  (cytosol)
   Evidence: PMID 1026559 Closed in the default model.

188. efflux of thiomethyl-sulphoxide-acetaminophen-sulphate into hepatic vein
   ATP [cytosol] + H2O [cytosol] + thiomethyl-sulphoxide-acetaminophen-sulphate [cytosol] -> ADP [cytosol] + H+ [cytosol] + Pi [cytosol] + thiomethyl-sulphoxide-acetaminophen-sulphate [extracellular]
   Evidence: PMID 1026559, 11215692 Closed in the default model.

189. oxidation of tacrolimus in hepatocytes, EC 1.14.13.-, 1.14.14.1
   H+ + NADPH + O2 + Tacrolimus -> H2O + NADP+ + 12-HT or M-VI, 12-hydroxy tacrolimus  (endoplasmic reticulum)
   Genes: CYP3A5 or CYP3A4
   Evidence: PMID 16501005, 12190331, 7536652, 1382896, 17965516 Closed in the default model.

190. 12HTACRitr
   12-HT or M-VI, 12-hydroxy tacrolimus [endoplasmic reticulum] -> 12-HT or M-VI, 12-hydroxy tacrolimus [cytosol] Closed in the default model.

191. efflux of 12-hydroxy tacrolimus into intestinal lumen by ABC transporter
   ATP [cytosol] + H2O [cytosol] + 12-HT or M-VI, 12-hydroxy tacrolimus [cytosol] -> ADP [cytosol] + H+ [cytosol] + Pi [cytosol] + 12-HT or M-VI, 12-hydroxy tacrolimus [extracellular]
   Evidence: PMID 12190331 Closed in the default model.

192. exit of 12-hydroxy tacrolimus into portal blood
   12-HT or M-VI, 12-hydroxy tacrolimus [cytosol] -> 12-HT or M-VI, 12-hydroxy tacrolimus [extracellular]
   Evidence: PMID 12676880, 8732283, 12676880 Closed in the default model.

193. demethylation of 13-O-desmethyl-tacrolimus to 13,31-O-Didesmethyl-tacrolimus in hepatocytes
   H+ + SAH + 13-O-desmethyl tacrolimus, 13-DMT or M-I -> SAM + 13,31-O-Didesmethyl-tacrolimus  (endoplasmic reticulum)
   Evidence: PMID 12190331, 7536652, 17965516 Closed in the default model.

194. 13HTACRitr
   13,31-O-Didesmethyl-tacrolimus [endoplasmic reticulum] -> 13,31-O-Didesmethyl-tacrolimus [cytosol] Closed in the default model.

195. efflux of 13,31-O-Didesmethyl-tacrolimus into bile
   ATP [cytosol] + H2O [cytosol] + 13,31-O-Didesmethyl-tacrolimus [cytosol] -> ADP [cytosol] + H+ [cytosol] + Pi [cytosol] + 13,31-O-Didesmethyl-tacrolimus [extracellular]
   Evidence: PMID 10348790, 17965516, 12190331, 7534100 Closed in the default model.

196. exit of 13,31-O-Didesmethyl-tacrolimus into hepatic vein
   13,31-O-Didesmethyl-tacrolimus [cytosol] -> 13,31-O-Didesmethyl-tacrolimus [extracellular]
   Evidence: PMID 10348790, 17965516, 12190331, 7534100 Closed in the default model.

197. demethylation of 31-O-desmethyl-tacrolimus to 13,31-O-Didesmethyl-tacrolimus in hepatocytes
   H+ + SAH + 31-DMT or M-II, 31-O-desmethyl tacrolimus -> SAM + 13,31-O-Didesmethyl-tacrolimus  (endoplasmic reticulum)
   Evidence: PMID 12190331, 7536652, 17965516 Closed in the default model.

198. demthylation of tacrolimus to 13-O-desmethyl tacrolimus in hepatocytes
   H+ + SAH + Tacrolimus -> SAM + 13-O-desmethyl tacrolimus, 13-DMT or M-I  (endoplasmic reticulum)
   Evidence: PMID 16501005, 12190331, 7536652, 1382896 Closed in the default model.

199. demthylation of 13-O-desmethyl tacrolimus to 13,15-O-didesmethyl tacrolimus in hepatocytes
   H+ + SAH + 13-O-desmethyl tacrolimus, 13-DMT or M-I -> SAM + 13,15-O-didesmethyl tacrolimus  (endoplasmic reticulum)
   Evidence: PMID 16501005, 12190331, 7536652, 1382896 Closed in the default model.

200. 1513TACRitr
   13,15-O-didesmethyl tacrolimus [endoplasmic reticulum] -> 13,15-O-didesmethyl tacrolimus [cytosol] Closed in the default model.

201. efflux of 13,15-O-didesmethyl tacrolimus into intestinal lumen by ABC transporter
   ATP [cytosol] + H2O [cytosol] + 13,15-O-didesmethyl tacrolimus [cytosol] -> ADP [cytosol] + H+ [cytosol] + Pi [cytosol] + 13,15-O-didesmethyl tacrolimus [extracellular]
   Evidence: PMID 12190331 Closed in the default model.

202. exit of 13,15-O-didesmethyl tacrolimus into portal blood
   13,15-O-didesmethyl tacrolimus [cytosol] -> 13,15-O-didesmethyl tacrolimus [extracellular]
   Evidence: PMID 12676880, 8732283, 12676880 Closed in the default model.

203. 13DMTitr
   13-O-desmethyl tacrolimus, 13-DMT or M-I [endoplasmic reticulum] -> 13-O-desmethyl tacrolimus, 13-DMT or M-I [cytosol] Closed in the default model.

204. efflux of 13-O-desmethyl tacrolimus into intestinal lumen by ABC transporter
   ATP [cytosol] + H2O [cytosol] + 13-O-desmethyl tacrolimus, 13-DMT or M-I [cytosol] -> ADP [cytosol] + H+ [cytosol] + Pi [cytosol] + 13-O-desmethyl tacrolimus, 13-DMT or M-I [extracellular]
   Evidence: PMID 12190331 Closed in the default model.

205. exit of 13-O-desmethyl tacrolimus into portal blood
   13-O-desmethyl tacrolimus, 13-DMT or M-I [cytosol] -> 13-O-desmethyl tacrolimus, 13-DMT or M-I [extracellular]
   Evidence: PMID 12676880, 8732283, 12676880 Closed in the default model.

206. oxidation of 4-OH-midazolam to 1,4-Dihydroxy-midazolam in hepatocytes, EC 1.14.13.-, 1.14.14.1
   H+ + NADPH + O2 + 4-OH-midazolam -> H2O + NADP+ + 1,4-Dihydroxy-midazolam  (endoplasmic reticulum)
   Genes: CYP3A5 or CYP3A4
   Evidence: PMID 8689807, 3196361, 8185679, 18256203, 17635335 Closed in the default model.

207. 14HMDZitr
   1,4-Dihydroxy-midazolam [endoplasmic reticulum] -> 1,4-Dihydroxy-midazolam [cytosol] Closed in the default model.

208. efflux of 1,4-Dihydroxy-midazolam into hepatic vein
   1,4-Dihydroxy-midazolam [cytosol] -> 1,4-Dihydroxy-midazolam [extracellular]
   Evidence: PMID 18256203, 7199324 Closed in the default model.

209. oxidation of 1-OH-midazolam to 1,4-Dihydroxy-midazolam in hepatocytes, EC 1.14.13.-, 1.14.14.1
   H+ + NADPH + O2 + 1'-OH-midazolam -> H2O + NADP+ + 1,4-Dihydroxy-midazolam  (endoplasmic reticulum)
   Genes: CYP3A5 or CYP3A4
   Evidence: PMID 8689807, 3196361, 8185679, 18256203, 17635335 Closed in the default model.

210. demthylation of 15-O-desmethyl tacrolimus to 13,15-O-didesmethyl tacrolimus in hepatocytes
   H+ + SAH + 15-DMT or M-III, 15-O-desmethyl tacrolimus -> SAM + 13,15-O-didesmethyl tacrolimus  (endoplasmic reticulum)
   Evidence: PMID 12190331, 7536652, 17965516 Closed in the default model.

211. demethylation of 15-O-desmethyl tacrolimus to 15, 31-O-Didesmethyl-tacrolimus in hepatocytes
   H+ + SAH + 15-DMT or M-III, 15-O-desmethyl tacrolimus -> SAM + 15,31-O-Didesmethyl-tacrolimus  (endoplasmic reticulum)
   Evidence: PMID 12190331, 7536652, 17965516 Closed in the default model.

212. 1531TACRitr
   15,31-O-Didesmethyl-tacrolimus [endoplasmic reticulum] -> 15,31-O-Didesmethyl-tacrolimus [cytosol] Closed in the default model.

213. efflux of 15, 31-O-Didesmethyl-tacrolimus into bile
   ATP [cytosol] + H2O [cytosol] + 15,31-O-Didesmethyl-tacrolimus [cytosol] -> ADP [cytosol] + H+ [cytosol] + Pi [cytosol] + 15,31-O-Didesmethyl-tacrolimus [extracellular]
   Evidence: PMID 10348790, 17965516, 12190331, 7534100 Closed in the default model.

214. exit of 15, 31-O-Didesmethyl-tacrolimus into hepatic vein
   15,31-O-Didesmethyl-tacrolimus [cytosol] -> 15,31-O-Didesmethyl-tacrolimus [extracellular]
   Evidence: PMID 10348790, 17965516, 12190331, 7534100 Closed in the default model.

215. demethylation of 31-O-desmethyl tacrolimus to 15, 31-O-Didesmethyl-tacrolimus in hepatocytes
   H+ + SAH + 31-DMT or M-II, 31-O-desmethyl tacrolimus -> SAM + 15,31-O-Didesmethyl-tacrolimus  (endoplasmic reticulum)
   Evidence: PMID 12190331, 7536652, 17965516 Closed in the default model.

216. demethylation of tacrolimus to 15-O-desmethyl tacrolimus in hepatocytes
   H+ + SAH + Tacrolimus -> SAM + 15-DMT or M-III, 15-O-desmethyl tacrolimus  (endoplasmic reticulum)
   Evidence: PMID 16501005, 12190331, 7536652, 1382896 Closed in the default model.

217. 15DMTitr
   15-DMT or M-III, 15-O-desmethyl tacrolimus [endoplasmic reticulum] -> 15-DMT or M-III, 15-O-desmethyl tacrolimus [cytosol] Closed in the default model.

218. efflux of 15-O-desmethyl tacrolimus into intestinal lumen by ABC transporter
   ATP [cytosol] + H2O [cytosol] + 15-DMT or M-III, 15-O-desmethyl tacrolimus [cytosol] -> ADP [cytosol] + H+ [cytosol] + Pi [cytosol] + 15-DMT or M-III, 15-O-desmethyl tacrolimus [extracellular]
   Evidence: PMID 12190331 Closed in the default model.

219. exit of 15-O-desmethyl tacrolimus into portal blood
   15-DMT or M-III, 15-O-desmethyl tacrolimus [cytosol] -> 15-DMT or M-III, 15-O-desmethyl tacrolimus [extracellular]
   Evidence: PMID 12676880, 8732283, 12676880 Closed in the default model.

220. glucuronidation of 1-OH-midazolam in enterocytes
   UDP-glucuronate + 1'-OH-midazolam -> H+ + UDP + 1'-OH-midazolam-glucuronide  (endoplasmic reticulum)
   Genes: UGT2B4 or UGT2B7 or UGT1A4
   Evidence: PMID 17998299 Closed in the default model.

221. 1HMDGLUCitr
   1'-OH-midazolam-glucuronide [endoplasmic reticulum] -> 1'-OH-midazolam-glucuronide [cytosol] Closed in the default model.

222. oxidation of midazolam to 1-OH-midazolam in hepatocytes, EC 1.14.13.-, 1.14.14.1
   H+ + NADPH + O2 + Midazolam -> H2O + NADP+ + 1'-OH-midazolam  (endoplasmic reticulum)
   Genes: CYP3A5 or CYP3A4
   Evidence: PMID 8689807, 3196361, 8185679, 18256203, 17635335 Closed in the default model.

223. 1OHMDZitr
   1'-OH-midazolam [endoplasmic reticulum] -> 1'-OH-midazolam [cytosol] Closed in the default model.

224. efflux of 1-OH-midazolam into portal blood
   1'-OH-midazolam [cytosol] -> 1'-OH-midazolam [extracellular]
   Evidence: PMID 17498391 Closed in the default model.

225. conversion of 2-hydroxy-atorvastatin-acid to its lactone form in hepatocytes
   ATP + 2-hydroxy-atorvastatin-acid / ortho-hydroxy-atorvastatin acid -> AMP + PPi + 2-hydroxy-atorvastatin-lactone / ortho-hydroxy-atorvastatin lactone  (cytosol)
   Evidence: PMID 11038166, 14531725, 11950779 Closed in the default model.

226. conversion of 2-hydroxy-atorvastatin-lactone to its acid form in hepatocytes, EC 3.1.1.2
   H2O + 2-hydroxy-atorvastatin-lactone / ortho-hydroxy-atorvastatin lactone -> H+ + 2-hydroxy-atorvastatin-acid / ortho-hydroxy-atorvastatin acid  (cytosol)
   Genes: PON3
   Evidence: PMID 11038166, 14531725, 11950779 Closed in the default model.

227. efflux of 2-hydroxy-atorvastatin-acid into bile
   ATP [cytosol] + H2O [cytosol] + 2-hydroxy-atorvastatin-acid / ortho-hydroxy-atorvastatin acid [cytosol] -> ADP [cytosol] + H+ [cytosol] + Pi [cytosol] + 2-hydroxy-atorvastatin-acid / ortho-hydroxy-atorvastatin acid [extracellular]
   Genes: ABCC2 or ABCB1
   Evidence: PMID 17470524, 16258024 Closed in the default model.

228. uptake of 2-hydroxy-atorvastatin-acid into hepatocytes
   HCO3- [cytosol] + 2-hydroxy-atorvastatin-acid / ortho-hydroxy-atorvastatin acid [extracellular] -> HCO3- [extracellular] + 2-hydroxy-atorvastatin-acid / ortho-hydroxy-atorvastatin acid [cytosol]
   Genes: SLCO1B1 or SLCO2B1 Closed in the default model.

229. efflux of 2-hydroxy-atorvastatin-acid into portal blood
   2-hydroxy-atorvastatin-acid / ortho-hydroxy-atorvastatin acid [cytosol] -> 2-hydroxy-atorvastatin-acid / ortho-hydroxy-atorvastatin acid [extracellular]
   Evidence: PMID 14531725, 9804052, 12036392, 18720283 Closed in the default model.

230. efflux of 2-hydroxy-atorvastatin-lactone into bile
   ATP [cytosol] + H2O [cytosol] + 2-hydroxy-atorvastatin-lactone / ortho-hydroxy-atorvastatin lactone [cytosol] -> ADP [cytosol] + H+ [cytosol] + Pi [cytosol] + 2-hydroxy-atorvastatin-lactone / ortho-hydroxy-atorvastatin lactone [extracellular]
   Genes: ABCC2 or ABCB1
   Evidence: PMID 17470524, 16258024 Closed in the default model.

231. uptake of 2-hydroxy-atorvastatin-lactone into hepatocytes
   HCO3- [cytosol] + 2-hydroxy-atorvastatin-lactone / ortho-hydroxy-atorvastatin lactone [extracellular] -> HCO3- [extracellular] + 2-hydroxy-atorvastatin-lactone / ortho-hydroxy-atorvastatin lactone [cytosol]
   Genes: SLCO1B1 or SLCO2B1 Closed in the default model.

232. efflux of 2-hydroxy-atorvastatin-lactone into portal blood
   2-hydroxy-atorvastatin-lactone / ortho-hydroxy-atorvastatin lactone [cytosol] -> 2-hydroxy-atorvastatin-lactone / ortho-hydroxy-atorvastatin lactone [extracellular]
   Evidence: PMID 14531725, 9804052, 12036392, 18720283 Closed in the default model.

233. glucuronidation of 2-hydroxy-atorvastatin-acid in hepatocytes, EC 2.4.1.17
   UDP-glucuronate + 2-hydroxy-atorvastatin-acid / ortho-hydroxy-atorvastatin acid -> UDP + 2-hydroxy-atorvastatin-acyl-glucuronide  (endoplasmic reticulum)
   Genes: UGT1A3 or UGT1A4
   Evidence: PMID 17470524, 16258024 Closed in the default model.

234. 2HATVACIDGLUCitr
   2-hydroxy-atorvastatin-acyl-glucuronide [endoplasmic reticulum] -> 2-hydroxy-atorvastatin-acyl-glucuronide [cytosol] Closed in the default model.

235. efflux of 2-hydroxy-atorvastatin-acyl-glucuronide into bile
   ATP [cytosol] + H2O [cytosol] + 2-hydroxy-atorvastatin-acyl-glucuronide [cytosol] -> ADP [cytosol] + H+ [cytosol] + Pi [cytosol] + 2-hydroxy-atorvastatin-acyl-glucuronide [extracellular]
   Genes: ABCC2 or ABCB1
   Evidence: PMID 17470524, 16258024 Closed in the default model.

236. oxidation of atorvastatin acid to 2-hydroxy-atorvastatin-acid in hepatocytes, EC 1.14.13.-, 1.14.14.1
   H+ + NADPH + O2 + atorvastatin-acid -> H2O + NADP+ + 2-hydroxy-atorvastatin-acid / ortho-hydroxy-atorvastatin acid  (endoplasmic reticulum)
   Genes: CYP3A5 or CYP2C8 or CYP3A4
   Evidence: PMID 14531725, 9804052, 12036392, 15998357, 16388406, 18720283 Closed in the default model.

237. 2HATVACIDitr
   2-hydroxy-atorvastatin-acid / ortho-hydroxy-atorvastatin acid [endoplasmic reticulum] -> 2-hydroxy-atorvastatin-acid / ortho-hydroxy-atorvastatin acid [cytosol] Closed in the default model.

238. glucuronidation of 2-hydroxy-atorvastatin-lactone in hepatocytes, EC 2.4.1.17
   UDP-glucuronate + 2-hydroxy-atorvastatin-lactone / ortho-hydroxy-atorvastatin lactone -> H+ + UDP + 2-hydroxy-atorvastatin-lactone-glucuronide  (endoplasmic reticulum)
   Genes: UGT1A3 or UGT1A4
   Evidence: PMID 17470524, 16258024 Closed in the default model.

239. 2HATVLACGLUCitr
   2-hydroxy-atorvastatin-lactone-glucuronide [endoplasmic reticulum] -> 2-hydroxy-atorvastatin-lactone-glucuronide [cytosol] Closed in the default model.

240. efflux of 2-hydroxy-atorvastatin-lactone-glucuronide into bile
   ATP [cytosol] + H2O [cytosol] + 2-hydroxy-atorvastatin-lactone-glucuronide [cytosol] -> ADP [cytosol] + H+ [cytosol] + Pi [cytosol] + 2-hydroxy-atorvastatin-lactone-glucuronide [extracellular]
   Genes: ABCC2 or ABCB1
   Evidence: PMID 17470524, 16258024 Closed in the default model.

241. oxidation of atorvastatin lactone to 2-hydroxy-atorvastatin-lactone in hepatocytes, EC 1.14.13.-, 1.14.14.1
   H+ + NADPH + O2 + atorvastatin-lactone -> H2O + NADP+ + 2-hydroxy-atorvastatin-lactone / ortho-hydroxy-atorvastatin lactone  (endoplasmic reticulum)
   Genes: CYP3A5 or CYP3A4
   Evidence: PMID 14531725, 9804052, 12036392, 15998357, 16388406, 18720283 Closed in the default model.

242. demethylation of tacrolimus to 31-O-desmethyl tacrolimus in hepatocytes
   H+ + SAH + Tacrolimus -> SAM + 31-DMT or M-II, 31-O-desmethyl tacrolimus  (endoplasmic reticulum)
   Evidence: PMID 16501005, 12190331, 7536652, 1382896 Closed in the default model.

243. 31DMTitr
   31-DMT or M-II, 31-O-desmethyl tacrolimus [endoplasmic reticulum] -> 31-DMT or M-II, 31-O-desmethyl tacrolimus [cytosol] Closed in the default model.

244. efflux of 31-O-desmethyl tacrolimus into intestinal lumen by ABC transporter
   ATP [cytosol] + H2O [cytosol] + 31-DMT or M-II, 31-O-desmethyl tacrolimus [cytosol] -> ADP [cytosol] + H+ [cytosol] + Pi [cytosol] + 31-DMT or M-II, 31-O-desmethyl tacrolimus [extracellular]
   Evidence: PMID 12190331 Closed in the default model.

245. exit of 31-O-desmethyl tacrolimus into portal blood
   31-DMT or M-II, 31-O-desmethyl tacrolimus [cytosol] -> 31-DMT or M-II, 31-O-desmethyl tacrolimus [extracellular]
   Evidence: PMID 12676880, 8732283, 12676880 Closed in the default model.

246. conversion of pravastatin to 3-alpha-5-beta-dihydroxy pravastatin in entercoytes, EC 1.14.13.-
   H+ + 2 NADPH + 2 O2 + pravastatin -> 2 H2O + 2 NADP+ + 3'-alpha,5'beta-dihydroxy-pravastatin / 3'-alpha5'beta6'beta-trihydroxy pravastatin  (endoplasmic reticulum)
   Genes: CYP3A4
   Evidence: PMID 9929499, 1680649, 9804052, 11192473 Closed in the default model.

247. 35DHPVSitr
   3'-alpha,5'beta-dihydroxy-pravastatin / 3'-alpha5'beta6'beta-trihydroxy pravastatin [endoplasmic reticulum] -> 3'-alpha,5'beta-dihydroxy-pravastatin / 3'-alpha5'beta6'beta-trihydroxy pravastatin [cytosol] Closed in the default model.

248. 3-alpha-5-beta-dihydroxy pravastatin exit into portal blood
   3'-alpha,5'beta-dihydroxy-pravastatin / 3'-alpha5'beta6'beta-trihydroxy pravastatin [cytosol] -> 3'-alpha,5'beta-dihydroxy-pravastatin / 3'-alpha5'beta6'beta-trihydroxy pravastatin [extracellular]
   Evidence: PMID 11192473 Closed in the default model.

249. uptake of 3-alpha-5-beta-dihydroxy pravastatin by hepatocytes
   HCO3- [cytosol] + 3'-alpha,5'beta-dihydroxy-pravastatin / 3'-alpha5'beta6'beta-trihydroxy pravastatin [extracellular] -> HCO3- [extracellular] + 3'-alpha,5'beta-dihydroxy-pravastatin / 3'-alpha5'beta6'beta-trihydroxy pravastatin [cytosol]
   Genes: SLCO1B1 or SLCO2B1
   Evidence: PMID 17177112 Closed in the default model.

250. formation of 3,5-dihydrodoil simvastatin, EC 1.14.13.-, 1.14.14.1
   H+ + NADPH + O2 + simvastatin lactone form -> NADP+ + 3',5'-dihydrodiol-simvastatin-lactone form  (endoplasmic reticulum)
   Genes: CYP2D6 or CYP3A5 or CYP2C8 or CYP3A4
   Evidence: PMID 9321523 Closed in the default model.

251. 35DSMVitr
   3',5'-dihydrodiol-simvastatin-lactone form [endoplasmic reticulum] -> 3',5'-dihydrodiol-simvastatin-lactone form [cytosol] Closed in the default model.

252. efflux of 3,5-dihydrodiol-simvastatin-lactone form into bile
   ATP [cytosol] + H2O [cytosol] + 3',5'-dihydrodiol-simvastatin-lactone form [cytosol] -> ADP [cytosol] + H+ [cytosol] + Pi [cytosol] + 3',5'-dihydrodiol-simvastatin-lactone form [extracellular] Closed in the default model.

253. conversion of 3-hydroxy-lovastatin lactone to acid form, EC 3.1.1.2
   H2O + 3''-hydroxy-lovastatin lactone form -> H+ + 3''-hydroxy-lovastatin acid form  (cytosol)
   Genes: PON3
   Evidence: PMID 1929403 Closed in the default model.

254. release of 3-hydroxy-lovastatin acid form into bile
   ATP [cytosol] + H2O [cytosol] + 3''-hydroxy-lovastatin acid form [cytosol] -> ADP [cytosol] + H+ [cytosol] + Pi [cytosol] + 3''-hydroxy-lovastatin acid form [extracellular]
   Evidence: PMID 1929403 Closed in the default model.

255. oxidation of pravastatin to 3-hydroxy pravastatin in hepatocytes, EC 1.14.13.-, 1.14.13.30
   H+ + NADPH + O2 + pravastatin -> H2O + NADP+ + 3'-S-hydroxy-pravastatin  (endoplasmic reticulum)
   Genes: CYP3A4 or CYP4F2 or CYP4F3
   Evidence: PMID 9929499, 1680649, 9804052, 11192473 Closed in the default model.

256. 3HPVSitr
   3'-S-hydroxy-pravastatin [endoplasmic reticulum] -> 3'-S-hydroxy-pravastatin [cytosol] Closed in the default model.

257. conversion of 3-hydroxy simvastatin lactone to acid form, EC 3.1.1.2
   H2O + 3'-hydroxy-simvastatin-lactone form -> H+ + 3'-hydroxy-simvastatin-acid form  (cytosol)
   Genes: PON3
   Evidence: PMID 1976071, 9321523 Closed in the default model.

258. efflux of 3-hydroxy-simvastatin-acid form into bile
   ATP [cytosol] + H2O [cytosol] + 3'-hydroxy-simvastatin-acid form [cytosol] -> ADP [cytosol] + H+ [cytosol] + Pi [cytosol] + 3'-hydroxy-simvastatin-acid form [extracellular] Closed in the default model.

259. acid catalyzed rearrangement of 6-beta-hydroxy-simvastatin to 3-hydroxy simvastatin, EC 1.14.13.-, 1.14.14.1
   6'-beta-hydroxy simvastatin lactone -> 3'-hydroxy-simvastatin-lactone form  (endoplasmic reticulum)
   Genes: CYP2D6 or CYP3A5 or CYP2C8 or CYP3A4
   Evidence: PMID 9321523, 9804052, 1976071, 1971563, 15998357, 9217719, 16388406 Closed in the default model.

260. 3HSMVitr
   3'-hydroxy-simvastatin-lactone form [endoplasmic reticulum] -> 3'-hydroxy-simvastatin-lactone form [cytosol] Closed in the default model.

261. isomerization of pravastatin to 3-alpha-iso-pravastatin in hepatocytes
   pravastatin -> 3-alpha-iso-pravastatin  (cytosol)
   Evidence: PMID 9929499, 1680649, 11192473, 9804052 Closed in the default model.

262. oxidation of acetaminophen to 3-OH-acetaminophen in hepatocytes, EC 1.14.13.-
   H+ + NADPH + O2 + acetaminophen/paracetamol -> H2O + NADP+ + 3-hydroxy-acetaminophen  (endoplasmic reticulum)
   Genes: CYP2E1 or CYP2A6
   Evidence: PMID 11095574 Closed in the default model.

263. excretion of 4-beta-OH-gliclazide into bile
   ATP [cytosol] + H2O [cytosol] + 4-beta-OH-gliclazide [cytosol] -> ADP [cytosol] + H+ [cytosol] + Pi [cytosol] + 4-beta-OH-gliclazide [extracellular]
   Evidence: PMID 1794262 Closed in the default model.

264. oxidation of gliclazide to 4-beta-OH-gliclazide in hepatocytes
   H+ + NADPH + O2 + Gliclazide -> H2O + NADP+ + 4-beta-OH-gliclazide  (endoplasmic reticulum)
   Evidence: PMID 18204476, 1794262, 17517049, 8825191, 3984386 Closed in the default model.

265. 4BHGLZitr
   4-beta-OH-gliclazide [endoplasmic reticulum] -> 4-beta-OH-gliclazide [cytosol] Closed in the default model.

266. excretion of 4-beta-OH-gliclazide into hepatic vein
   4-beta-OH-gliclazide [cytosol] -> 4-beta-OH-gliclazide [extracellular]
   Evidence: PMID 8825191 Closed in the default model.

267. oxidation of atorvastatin acid to 4-hydroxy-atorvastatin-acid in hepatocytes, EC 1.14.13.-, 1.14.14.1
   H+ + NADPH + O2 + atorvastatin-acid -> H2O + NADP+ + 4-hydroxy-atorvastatin-acid / para-hydroxy-atorvastatin acid  (endoplasmic reticulum)
   Genes: CYP3A5 or CYP2C8 or CYP3A4
   Evidence: PMID 14531725, 9804052, 12036392, 15998357, 16388406, 18720283 Closed in the default model.

268. 4HATVACIDitr
   4-hydroxy-atorvastatin-acid / para-hydroxy-atorvastatin acid [endoplasmic reticulum] -> 4-hydroxy-atorvastatin-acid / para-hydroxy-atorvastatin acid [cytosol] Closed in the default model.

269. efflux of 4-hydroxy-atorvastatin-acid into bile
   ATP [cytosol] + H2O [cytosol] + 4-hydroxy-atorvastatin-acid / para-hydroxy-atorvastatin acid [cytosol] -> ADP [cytosol] + H+ [cytosol] + Pi [cytosol] + 4-hydroxy-atorvastatin-acid / para-hydroxy-atorvastatin acid [extracellular]
   Genes: ABCC2 or ABCB1
   Evidence: PMID 17470524, 16258024 Closed in the default model.

270. uptake of 4-hydroxy-atorvastatin-acid into hepatocytes
   HCO3- [cytosol] + 4-hydroxy-atorvastatin-acid / para-hydroxy-atorvastatin acid [extracellular] -> HCO3- [extracellular] + 4-hydroxy-atorvastatin-acid / para-hydroxy-atorvastatin acid [cytosol]
   Genes: SLCO1B1 or SLCO2B1 Closed in the default model.

271. efflux of 4-hydroxy-atorvastatin-acid into portal blood
   4-hydroxy-atorvastatin-acid / para-hydroxy-atorvastatin acid [cytosol] -> 4-hydroxy-atorvastatin-acid / para-hydroxy-atorvastatin acid [extracellular]
   Evidence: PMID 14531725, 9804052, 12036392, 18720283 Closed in the default model.

272. conversion of 4-hydroxy-atorvastatin-lactone to its acid form in hepatocytes
   ATP + 4-hydroxy-atorvastatin-acid / para-hydroxy-atorvastatin acid -> AMP + PPi + 4-hydroxy-atorvastatin-lactone / para-hydroxy-atorvastatin lactone  (cytosol)
   Evidence: PMID 11038166, 14531725, 11950779 Closed in the default model.

273. conversion of 4-hydroxy-atorvastatin-lactone to its acid form in hepatocytes, EC 3.1.1.2
   H2O + 4-hydroxy-atorvastatin-lactone / para-hydroxy-atorvastatin lactone -> H+ + 4-hydroxy-atorvastatin-acid / para-hydroxy-atorvastatin acid  (cytosol)
   Genes: PON3
   Evidence: PMID 11038166, 14531725, 11950779 Closed in the default model.

274. efflux of 4-hydroxy-atorvastatin-lactone into bile
   ATP [cytosol] + H2O [cytosol] + 4-hydroxy-atorvastatin-lactone / para-hydroxy-atorvastatin lactone [cytosol] -> ADP [cytosol] + H+ [cytosol] + Pi [cytosol] + 4-hydroxy-atorvastatin-lactone / para-hydroxy-atorvastatin lactone [extracellular]
   Genes: ABCC2 or ABCB1
   Evidence: PMID 17470524, 16258024 Closed in the default model.

275. uptake of 4-hydroxy-atorvastatin-lactone into hepatocytes
   HCO3- [cytosol] + 4-hydroxy-atorvastatin-lactone / para-hydroxy-atorvastatin lactone [extracellular] -> HCO3- [extracellular] + 4-hydroxy-atorvastatin-lactone / para-hydroxy-atorvastatin lactone [cytosol]
   Genes: SLCO1B1 or SLCO2B1 Closed in the default model.

276. efflux of 4-hydroxy-atorvastatin-lactone into portal blood
   4-hydroxy-atorvastatin-lactone / para-hydroxy-atorvastatin lactone [cytosol] -> 4-hydroxy-atorvastatin-lactone / para-hydroxy-atorvastatin lactone [extracellular]
   Evidence: PMID 14531725, 9804052, 12036392, 18720283 Closed in the default model.

277. oxidation of atorvastatin lactone to 4-hydroxy-atorvastatin-lactone in hepatocytes, EC 1.14.13.-, 1.14.14.1
   H+ + NADPH + O2 + atorvastatin-lactone -> H2O + NADP+ + 4-hydroxy-atorvastatin-lactone / para-hydroxy-atorvastatin lactone  (endoplasmic reticulum)
   Genes: CYP3A5 or CYP3A4
   Evidence: PMID 14531725, 9804052, 12036392, 15998357, 16388406, 18720283 Closed in the default model.

278. 4HATVLACitr
   4-hydroxy-atorvastatin-lactone / para-hydroxy-atorvastatin lactone [endoplasmic reticulum] -> 4-hydroxy-atorvastatin-lactone / para-hydroxy-atorvastatin lactone [cytosol] Closed in the default model.

279. efflux of 4-OH-midazolam-glucuronide into hepatic vein
   4-OH-midazolam-glucuronide [cytosol] -> 4-OH-midazolam-glucuronide [extracellular]
   Evidence: PMID 18256203, 7199324 Closed in the default model.

280. glucuronidation of 4-OH-midazolam in enterocytes
   UDP-glucuronate + 4-OH-midazolam -> H+ + UDP + 4-OH-midazolam-glucuronide  (endoplasmic reticulum)
   Genes: UGT2B4 or UGT2B7 or UGT1A4
   Evidence: PMID 8689807, 3196361, 8185679, 18256203, 17998299 Closed in the default model.

281. 4HMDGLUCitr
   4-OH-midazolam-glucuronide [endoplasmic reticulum] -> 4-OH-midazolam-glucuronide [cytosol] Closed in the default model.